AGORA 1.03 Acidaminococcus sp. D21: Thiamine metabolism
Organism: Acidaminococcus sp. D21
7 reactions and 9 genes.

- 5-amino-1-(5-phospho-D-ribosyl)imidazole + Water → 4-Amino-5-hydroxymethyl-2-methylpyrimidine + glycolaldehyde + 0.5 O2 + hydrogenphosphate in the cytosol. 4-amino-5-hydroxymethyl-2-methylpyrimidine synthetase, encoded by 563191.3.peg.665.
- 4-Amino-5-hydroxymethyl-2-methylpyrimidine + ATP → 4-Amino-2-methyl-5-phosphomethylpyrimidine + ADP + proton in the cytosol. hydroxymethylpyrimidine kinase (ATP) (EC 2.7.1.49), encoded by 563191.3.peg.1627.
- 4-Amino-2-methyl-5-phosphomethylpyrimidine + ATP → 2-Methyl-4-amino-5-hydroxymethylpyrimidine diphosphate + ADP in the cytosol. phosphomethylpyrimidine kinase (EC 2.7.4.7), encoded by 563191.3.peg.1627.
- 2-Methyl-4-amino-5-hydroxymethylpyrimidine diphosphate + 4-Methyl-5-(2-phosphoethyl)-thiazole + proton → Diphosphate + Thiamin monophosphate in the cytosol. thiamine-phosphate diphosphorylase (EC 2.5.1.3), encoded by 563191.3.peg.1629.
- 5-amino-1-(5-phospho-D-ribosyl)imidazole + Water + Nicotinamide adenine dinucleotide → 4-Amino-2-methyl-5-phosphomethylpyrimidine + 2 Formate + 3 proton + Nicotinamide adenine dinucleotide - reduced in the cytosol. 4-amino-2-methyl-5-phosphomethylpyrimidine synthetase, encoded by 563191.3.peg.665.
- 4-Methyl-5-(2-hydroxyethyl)-thiazole + ATP → 4-Methyl-5-(2-phosphoethyl)-thiazole + ADP + proton in the cytosol. hydroxyethylthiazole kinase (EC 2.7.1.50), encoded by 563191.3.peg.1628.
- ATP + L-cysteine + 1-deoxy-D-xylulose 5-phosphate + L-tyrosine → 4-Hydroxy-benzyl alcohol + 4-Methyl-5-(2-phosphoethyl)-thiazole + L-alanine + AMP + carbon dioxide + Water + proton + Diphosphate in the cytosol. thiazole phosphate synthesis, encoded by 563191.3.peg.1340 and 563191.3.peg.1907 and 563191.3.peg.460 and 563191.3.peg.461 and 563191.3.peg.462.